Path2Models BMID000000140534: genome-scale metabolic model of Bacillus selenitireducens (strain ATCC 700615 / DSM 15326 / MLS10)
Generated automatically from KEGG and MetaCyc with the SuBliMinaL Toolbox for the Path2Models project (PMID 24180668). The file also holds 1711 placeholder transport steps without genes, one for each metabolite, which are not listed.

The model has 1777 reactions, 3361 metabolites and 1336 genes. Metabolites by compartment: intracellular 1664, extracellular 1664, biomass 33.
The model assigns no subsystems; reactions are grouped by the KEGG pathway of their KEGG reaction, so a group may be only a fragment of its pathway. Arrows are two-way because the pipeline did not curate directions.

Subsystems (reactions, genes):
- Reactions with no subsystem: 671, 474
- Purine metabolism: 96, 113
- Pyrimidine metabolism: 75, 80
- Arginine and proline metabolism: 52, 82
- Glycolysis / Gluconeogenesis: 47, 82
- Cysteine and methionine metabolism: 44, 51
- Fatty acid biosynthesis: 43, 18
- Pyruvate metabolism: 42, 74
- Glycine, serine and threonine metabolism: 38, 66
- Amino sugar and nucleotide sugar metabolism: 33, 51
- Carbon fixation pathways in prokaryotes: 30, 80
- Glyoxylate and dicarboxylate metabolism: 29, 44
- Phenylalanine, tyrosine and tryptophan biosynthesis: 29, 39
- Methane metabolism: 28, 72
- Starch and sucrose metabolism: 28, 37
- One carbon pool by folate: 28, 21
- Folate biosynthesis: 28, 27
- Pentose phosphate pathway: 27, 40
- Alanine, aspartate and glutamate metabolism: 27, 53
- Aminoacyl-tRNA biosynthesis: 27, 57
- Citrate cycle (TCA cycle): 26, 47
- Galactose metabolism: 26, 18
- Valine, leucine and isoleucine degradation: 25, 38
- Glycerophospholipid metabolism: 25, 35
- Fatty acid degradation: 24, 15
- Valine, leucine and isoleucine biosynthesis: 24, 22
- Carbon fixation in photosynthetic organisms: 21, 32
- Nitrogen metabolism: 21, 37
- Pantothenate and CoA biosynthesis: 20, 32
- Porphyrin and chlorophyll metabolism: 20, 30
- Fatty acid elongation: 19, 9
- Histidine metabolism: 19, 22
- Ubiquinone and other terpenoid-quinone biosynthesis: 18, 13
- Phenylalanine metabolism: 18, 18
- Terpenoid backbone biosynthesis: 17, 24
- Nicotinate and nicotinamide metabolism: 17, 19
- Fructose and mannose metabolism: 16, 21
- Butanoate metabolism: 16, 38
- Lysine biosynthesis: 16, 27
- Propanoate metabolism: 15, 22
- Peptidoglycan biosynthesis: 15, 21
- Thiamine metabolism: 14, 17
- Vitamin B6 metabolism: 14, 9
- Glutathione metabolism: 13, 14
- Pentose and glucuronate interconversions: 12, 20
- Lysine degradation: 12, 14
- Selenocompound metabolism: 12, 15
- Riboflavin metabolism: 12, 15
- Glycerolipid metabolism: 11, 23
- Tryptophan metabolism: 10, 20
- Aminobenzoate degradation: 10, 10
- Biotin metabolism: 10, 11
- alpha-Linolenic acid metabolism: 9, 6
- Cyanoamino acid metabolism: 8, 12
- Biosynthesis of unsaturated fatty acids: 7, 13
- D-Glutamine and D-glutamate metabolism: 7, 26
- Carotenoid biosynthesis: 7, 7
- Inositol phosphate metabolism: 6, 5
- Benzoate degradation: 6, 13
- Chloroalkane and chloroalkene degradation: 6, 3
- Steroid degradation: 6, 1
- Ascorbate and aldarate metabolism: 5, 11
- Taurine and hypotaurine metabolism: 5, 16
- C5-Branched dibasic acid metabolism: 5, 9
- beta-Alanine metabolism: 5, 7
- Tyrosine metabolism: 5, 5
- Styrene degradation: 5, 11
- Xylene degradation: 5, 6
- Sulfur metabolism: 4, 6
- Glucosinolate biosynthesis: 4, 5
- Streptomycin biosynthesis: 4, 4
- Arachidonic acid metabolism: 4, 8
- Geraniol degradation: 3, 2
- D-Arginine and D-ornithine metabolism: 3, 1
- D-Alanine metabolism: 3, 5
- Butirosin and neomycin biosynthesis: 3, 6
- Sphingolipid metabolism: 3, 2
- Phenylpropanoid biosynthesis: 3, 1
- Novobiocin biosynthesis: 2, 4
- Isoquinoline alkaloid biosynthesis: 2, 2
- Tropane, piperidine and pyridine alkaloid biosynthesis: 2, 2
- Dioxin degradation: 2, 5
- Naphthalene degradation: 2, 1
- Lipoic acid metabolism: 2, 2
- Synthesis and degradation of ketone bodies: 1, 1
- Caprolactam degradation: 1, 2
- Benzoxazinoid biosynthesis: 1, 4
- Tetracycline biosynthesis: 1, 4
- Aflatoxin biosynthesis: 1, 4
- Nitrotoluene degradation: 1, 3
- Zeatin biosynthesis: 1, 1
- Phosphonate and phosphinate metabolism: 1, 1
- Biosynthesis of ansamycins: 1, 1
- Limonene and pinene degradation: 1, 1
- Ethylbenzene degradation: 1, 1
- Bisphenol degradation: 1, 1
- Caffeine metabolism: 1, 1
- Toluene degradation: 1, 3
- Biosynthesis of type II polyketide products: 1, 4
- Retinol metabolism: 1, 2
- Atrazine degradation: 1, 2
- Linoleic acid metabolism: 1, 1

Biomass reaction BIOMASS_REACTION: glycine + L-tyrosine zwitterion + L-aspartate(1-) + L-lysinium(1+) + L-threonine zwitterion + L-isoleucine zwitterion + L-leucine zwitterion + L-valine zwitterion + L-argininium(1+) + L-asparagine zwitterion + glutamate(1-) + L-glutamine zwitterion + L-proline + L-histidine zwitterion + L-alanine zwitterion + L-serine + L-cysteine zwitterion + L-methionine zwitterion + L-phenylalanine + L-tryptophan zwitterion + AMP + GMP(3-) + CMP + UMP(2-) + dAMP + dGMP(2-) + dCMP(2-) + dTMP + glycogen + ATP => ADP + phosphate + biomass